One subsystem of bin39.fa_assembly.RAST.mdl (vicru93/Community-scale-metabolic-modelling-in-AD), a genome-scale metabolic model of an organism or community that the file does not name: 11 reactions and 27 genes.
The model file names no subsystems; reactions are grouped by the subsystem or pathway that their identifiers have in BiGG, VMH, KEGG or MetaCyc, so a group may be only a fragment of its pathway.

reaction | equation | compartment | EC | gene rule | PMID
UDP-glucose:NAD+ 6-oxidoreductase | H2O + 2 NAD + UDP-glucose <-> 2 NADH + 3 H+ + UDPglucuronate | cytosol | 1.1.1.22 | bin39.fa_assembly.RAST.CDS.163_mRNA and bin39.fa_assembly.RAST.CDS.1460_mRNA and bin39.fa_assembly.RAST.CDS.1460 and bin39.fa_assembly.RAST.CDS.163 | -
ATP:D-ribulose 5-phosphotransferase | ATP + D-Ribulose -> ADP + H+ + D-Ribulose5-phosphate | cytosol | 2.7.1.47, 2.7.1.16 | bin39.fa_assembly.RAST.CDS.256_mRNA and bin39.fa_assembly.RAST.CDS.256 | -
L-Arabinose aldose-ketose-isomerase | L-Arabinose <-> L-Ribulose | cytosol | 5.3.1.4 | bin39.fa_assembly.RAST.CDS.257 and bin39.fa_assembly.RAST.CDS.257_mRNA | -
ATP:L-ribulose 5-phosphotransferase | ATP + L-Ribulose -> ADP + H+ + L-ribulose-5-phosphate | cytosol | 2.7.1.16 | bin39.fa_assembly.RAST.CDS.256_mRNA and bin39.fa_assembly.RAST.CDS.256 | -
L-ribulose-5-phosphate 4-epimerase | L-ribulose-5-phosphate <-> D-Xylulose5-phosphate | cytosol | 5.1.3.4 | bin39.fa_assembly.RAST.CDS.258 and bin39.fa_assembly.RAST.CDS.258_mRNA | -
D-xylose aldose-ketose-isomerase | Xylose <-> D-Lyxulose | cytosol | 5.3.1.5 | bin39.fa_assembly.RAST.CDS.2642 | -
ATP:D-xylulose 5-phosphotransferase | ATP + D-Lyxulose -> ADP + H+ + D-Xylulose5-phosphate | cytosol | 2.7.1.17 | bin39.fa_assembly.RAST.CDS.2641 and bin39.fa_assembly.RAST.CDS.2709 and bin39.fa_assembly.RAST.CDS.2709_mRNA and bin39.fa_assembly.RAST.CDS.1913 and bin39.fa_assembly.RAST.CDS.551_mRNA and bin39.fa_assembly.RAST.CDS.490_mRNA and bin39.fa_assembly.RAST.CDS.1320 and bin39.fa_assembly.RAST.CDS.1913_mRNA and bin39.fa_assembly.RAST.CDS.490 and bin39.fa_assembly.RAST.CDS.1320_mRNA and bin39.fa_assembly.RAST.CDS.551 and bin39.fa_assembly.RAST.CDS.2641_mRNA | -
D-Galacturonate aldose-ketose-isomerase | D-Galacturonate <-> D-Tagaturonate | cytosol | 5.3.1.12 | bin39.fa_assembly.RAST.CDS.919_mRNA and bin39.fa_assembly.RAST.CDS.919 | -
D-Galacturonate aldose-ketose-isomerase | galacturonate <-> D-Tagaturonate | cytosol | 5.3.1.12 | bin39.fa_assembly.RAST.CDS.919_mRNA and bin39.fa_assembly.RAST.CDS.919 | -
D-Mannonate:NAD+ 5-oxidoreductase | NAD + D-Mannonate <-> NADH + H+ + D-Fructuronate | cytosol | 1.1.1.57 | bin39.fa_assembly.RAST.CDS.923 and bin39.fa_assembly.RAST.CDS.923_mRNA | -
D-glucuronate aldose-ketose-isomerase | Glucuronate <-> D-Fructuronate | cytosol | 5.3.1.12 | bin39.fa_assembly.RAST.CDS.919_mRNA and bin39.fa_assembly.RAST.CDS.919 | -

Genes: bin39.fa_assembly.RAST.CDS.163_mRNA, bin39.fa_assembly.RAST.CDS.1460_mRNA, bin39.fa_assembly.RAST.CDS.1460, bin39.fa_assembly.RAST.CDS.163, bin39.fa_assembly.RAST.CDS.2641, bin39.fa_assembly.RAST.CDS.2709, bin39.fa_assembly.RAST.CDS.2709_mRNA, bin39.fa_assembly.RAST.CDS.1913, bin39.fa_assembly.RAST.CDS.551_mRNA, bin39.fa_assembly.RAST.CDS.490_mRNA, bin39.fa_assembly.RAST.CDS.1320, bin39.fa_assembly.RAST.CDS.1913_mRNA, bin39.fa_assembly.RAST.CDS.490, bin39.fa_assembly.RAST.CDS.1320_mRNA, bin39.fa_assembly.RAST.CDS.551, bin39.fa_assembly.RAST.CDS.2641_mRNA, bin39.fa_assembly.RAST.CDS.258, bin39.fa_assembly.RAST.CDS.258_mRNA, bin39.fa_assembly.RAST.CDS.256_mRNA, bin39.fa_assembly.RAST.CDS.256, bin39.fa_assembly.RAST.CDS.257, bin39.fa_assembly.RAST.CDS.257_mRNA, bin39.fa_assembly.RAST.CDS.2642, bin39.fa_assembly.RAST.CDS.919_mRNA, bin39.fa_assembly.RAST.CDS.919, bin39.fa_assembly.RAST.CDS.923, bin39.fa_assembly.RAST.CDS.923_mRNA

Subsystem: Pentose and glucuronate interconversions